A KEGG organism pathway
Organism: Eggerthella lenta (Prokaryotes > Bacteria > Actinomycetota > Eggerthella) (part 3 of 5)
Genes are placed on KEGG's reference pathway by orthology. The organism may not use every step.

Reaction sequence 38 (genes listed for only part of it):
5) 2-[(2R,5Z)-2-Carboxy-4-methylthiazol-5(2H)-ylidene]ethyl phosphate <=> 2-(2-Carboxy-4-methylthiazol-5-yl)ethyl phosphate. Reaction R09977. No gene is listed for this step.
6) New starting compound: Aminoimidazole ribotide <=> 4-Amino-2-methyl-5-(phosphooxymethyl)pyrimidine. Aminoimidazole ribotide + S-Adenosyl-L-methionine <=> 4-Amino-2-methyl-5-(phosphooxymethyl)pyrimidine + 5'-Deoxyadenosine + L-Methionine + Formate + CO (R03472, EC 4.1.99.17). Catalysed by phosphomethylpyrimidine synthase: Elen_2064.
7) 4-Amino-2-methyl-5-(phosphooxymethyl)pyrimidine <=> 4-Amino-5-hydroxymethyl-2-methylpyrimidine diphosphate. Reaction R04509 (Elen_2061), as in step 3 of reaction sequence 21.
8) 4-Amino-5-hydroxymethyl-2-methylpyrimidine diphosphate + 2-(2-Carboxy-4-methylthiazol-5-yl)ethyl phosphate <=> Thiamin monophosphate. 4-Amino-5-hydroxymethyl-2-methylpyrimidine diphosphate + 2-(2-Carboxy-4-methylthiazol-5-yl)ethyl phosphate <=> Thiamin monophosphate + Diphosphate + CO2 (R10712, EC 2.5.1.3). Catalysed by thiamine-phosphate pyrophosphorylase: Elen_1745, Elen_2062.
9) Thiamin monophosphate <=> Thiamin diphosphate. Reaction R00617. No gene is listed for this step.

Reaction sequence 39 (genes listed for only part of it):
1) L-Aspartate <=> 4-Phospho-L-aspartate. Reaction R00480 (Elen_2702), as in step 1 of reaction sequence 7.
2) 4-Phospho-L-aspartate <=> L-Aspartate 4-semialdehyde. Reaction R02291 (Elen_2701), as in step 2 of reaction sequence 7.
3) L-Aspartate 4-semialdehyde <=> L-Homoserine. Reaction R01773 (Elen_0280), as in step 3 of reaction sequence 9. Alternatively: Reaction R01775 (Elen_0280), as in step 3 of reaction sequence 9.
4) L-Homoserine <=> O-Succinyl-L-homoserine. Succinyl-CoA + L-Homoserine <=> CoA + O-Succinyl-L-homoserine (R01777, EC 2.3.1.46). Catalysed by homoserine O-succinyltransferase/O-acetyltransferase: Elen_0294.
5) O-Succinyl-L-homoserine <=> L-Cystathionine. Reaction R03260. No gene is listed for this step.
6) From the product of step 3: L-Homoserine <=> O-Phospho-L-homoserine. Reaction R01771 (Elen_1446), as in step 4 of reaction sequence 9.
7) O-Phospho-L-homoserine <=> L-Cystathionine. Reaction R13363. No gene is listed for this step.
8) L-Cystathionine <=> L-Homocysteine. Reaction R01286. No gene is listed for this step.
9) L-Homocysteine <=> L-Methionine. 5-Methyltetrahydrofolate + L-Homocysteine <=> Tetrahydrofolate + L-Methionine (R00946, EC 2.1.1.13). Catalysed by 5-methyltetrahydrofolate--homocysteine methyltransferase: Elen_2573.

Reaction sequence 40 (genes listed for only part of it):
1) L-Glutamate <=> L-Glutamyl-tRNA(Glu). tRNA(Glu) + L-Glutamate + ATP <=> L-Glutamyl-tRNA(Glu) + Diphosphate + AMP (R05578, EC 6.1.1.17). Catalysed by glutamyl-tRNA synthetase: Elen_1302.
2) L-Glutamyl-tRNA(Glu) <=> (S)-4-Amino-5-oxopentanoate. L-Glutamyl-tRNA(Glu) + NADPH + H+ <=> (S)-4-Amino-5-oxopentanoate + tRNA(Glu) + NADP+ (R04109, EC 1.2.1.70). Catalysed by glutamyl-tRNA reductase: Elen_2071.
3) (S)-4-Amino-5-oxopentanoate <=> 5-Aminolevulinate. 5-Aminolevulinate <=> (S)-4-Amino-5-oxopentanoate (R02272, EC 5.4.3.8). Catalysed by glutamate-1-semialdehyde 2,1-aminomutase: Elen_2065.
4) 5-Aminolevulinate <=> Porphobilinogen. 2 5-Aminolevulinate <=> Porphobilinogen + 2 H2O (R00036, EC 4.2.1.24). Catalysed by porphobilinogen synthase: Elen_2067.
5) Porphobilinogen <=> Hydroxymethylbilane. 4 Porphobilinogen + H2O <=> Hydroxymethylbilane + 4 Ammonia (R00084, EC 2.5.1.61). Catalysed by hydroxymethylbilane synthase: Elen_2070.
6) Hydroxymethylbilane <=> Uroporphyrinogen III. Hydroxymethylbilane <=> Uroporphyrinogen III + H2O (R03165, EC 4.2.1.75). Catalysed by uroporphyrinogen III methyltransferase / synthase: Elen_2069.
7) Uroporphyrinogen III <=> Coproporphyrinogen III. Reaction R03197. No gene is listed for this step.
8) Coproporphyrinogen III <=> Protoporphyrinogen IX. Reaction R03220 or R06895. No gene is listed for this step.
9) Protoporphyrinogen IX <=> Protoporphyrin. Reaction R03222 or R09489 or R12605. No gene is listed for this step.
10) Protoporphyrin <=> Heme. Protoporphyrin + Fe2+ <=> Heme + 2 H+ (R00310, EC 4.98.1.1). Catalysed by protoporphyrin/coproporphyrin ferrochelatase: Elen_1561.

Reaction sequence 41 (genes listed for only part of it):
1) L-Glutamyl-tRNA(Glu) <=> (S)-4-Amino-5-oxopentanoate. Reaction R04109 (Elen_2071), as in step 2 of reaction sequence 40.
2) (S)-4-Amino-5-oxopentanoate <=> 5-Aminolevulinate. Reaction R02272 (Elen_2065), as in step 3 of reaction sequence 40.
3) 5-Aminolevulinate <=> Porphobilinogen. Reaction R00036 (Elen_2067), as in step 4 of reaction sequence 40.
4) Porphobilinogen <=> Hydroxymethylbilane. Reaction R00084 (Elen_2070), as in step 5 of reaction sequence 40.
5) Hydroxymethylbilane <=> Uroporphyrinogen III. Reaction R03165 (Elen_2069), as in step 6 of reaction sequence 40.
6) Uroporphyrinogen III <=> Precorrin 2. 2 S-Adenosyl-L-methionine + Uroporphyrinogen III <=> 2 S-Adenosyl-L-homocysteine + Precorrin 2 (R03194, EC 2.1.1.107). Catalysed by uroporphyrinogen III methyltransferase / synthase: Elen_2069.
7) Precorrin 2 <=> Sirohydrochlorin. Precorrin 2 + NAD+ <=> Sirohydrochlorin + NADH + H+ (R03947, EC 1.3.1.76). Catalysed by precorrin-2 dehydrogenase: Elen_2072.
8) Sirohydrochlorin <=> Siroheme. Reaction R02864. No gene is listed for this step.

Reaction sequence 42 (genes listed for only part of it):
1) Phosphoenolpyruvate + D-Erythrose 4-phosphate <=> 2-Dehydro-3-deoxy-D-arabino-heptonate 7-phosphate. Phosphoenolpyruvate + D-Erythrose 4-phosphate + H2O <=> 2-Dehydro-3-deoxy-D-arabino-heptonate 7-phosphate + Orthophosphate (R01826, EC 2.5.1.54). Catalysed by 3-deoxy-7-phosphoheptulonate synthase: Elen_0948.
2) 2-Dehydro-3-deoxy-D-arabino-heptonate 7-phosphate <=> 3-Dehydroquinate. 2-Dehydro-3-deoxy-D-arabino-heptonate 7-phosphate <=> 3-Dehydroquinate + Orthophosphate (R03083, EC 4.2.3.4). Catalysed by 3-dehydroquinate synthase: Elen_2548.
3) 3-Dehydroquinate <=> 3-Dehydroshikimate. 3-Dehydroquinate <=> 3-Dehydroshikimate + H2O (R03084, EC 4.2.1.10). Catalysed by 3-dehydroquinate dehydratase II: Elen_2547.
4) 3-Dehydroshikimate <=> Shikimate. Reaction R02413. No gene is listed for this step.
5) Shikimate <=> Shikimate 3-phosphate. ATP + Shikimate <=> ADP + Shikimate 3-phosphate (R02412, EC 2.7.1.71). Catalysed by shikimate kinase: Elen_0096, Elen_2549.
6) Shikimate 3-phosphate <=> 5-O-(1-Carboxyvinyl)-3-phosphoshikimate. Phosphoenolpyruvate + Shikimate 3-phosphate <=> Orthophosphate + 5-O-(1-Carboxyvinyl)-3-phosphoshikimate (R03460, EC 2.5.1.19). Catalysed by 3-phosphoshikimate 1-carboxyvinyltransferase: Elen_1332.
7) 5-O-(1-Carboxyvinyl)-3-phosphoshikimate <=> Chorismate. 5-O-(1-Carboxyvinyl)-3-phosphoshikimate <=> Chorismate + Orthophosphate (R01714, EC 4.2.3.5). Catalysed by chorismate synthase: Elen_2550.

Reaction sequence 43:
1) L-Glutamine <=> Carbamoyl phosphate. 2 ATP + L-Glutamine + HCO3- + H2O <=> 2 ADP + Orthophosphate + L-Glutamate + Carbamoyl phosphate (R00575, EC 6.3.5.5). Catalysed by carbamoyl-phosphate synthase large subunit: Elen_1670; carbamoyl-phosphate synthase small subunit: Elen_1671.
2) Carbamoyl phosphate <=> N-Carbamoyl-L-aspartate. Carbamoyl phosphate + L-Aspartate <=> Orthophosphate + N-Carbamoyl-L-aspartate (R01397, EC 2.1.3.2). Catalysed by aspartate carbamoyltransferase catalytic subunit: Elen_1674.
3) N-Carbamoyl-L-aspartate <=> (S)-Dihydroorotate. (S)-Dihydroorotate + H2O <=> N-Carbamoyl-L-aspartate (R01993, EC 3.5.2.3). Catalysed by dihydroorotase: Elen_1673.
4) (S)-Dihydroorotate <=> Orotate. (S)-Dihydroorotate + NAD+ <=> Orotate + H+ + NADH (R01869, EC 1.3.1.14). Catalysed by dihydroorotate dehydrogenase electron transfer subunit: Elen_1664; dihydroorotate dehydrogenase (NAD+) catalytic subunit: Elen_1663.
5) Orotate + 5-Phospho-alpha-D-ribose 1-diphosphate <=> Orotidine 5'-phosphate. Orotidine 5'-phosphate + Diphosphate <=> Orotate + 5-Phospho-alpha-D-ribose 1-diphosphate (R01870, EC 2.4.2.10). Catalysed by orotate phosphoribosyltransferase: Elen_0287.
6) Orotidine 5'-phosphate <=> UMP. Orotidine 5'-phosphate <=> UMP + CO2 (R00965, EC 4.1.1.23). Catalysed by orotidine-5'-phosphate decarboxylase: Elen_1662.

Reaction sequence 44 (genes listed for only part of it):
1) Malonyl-[acyl-carrier protein] <=> Malonyl-[acp] methyl ester. Reaction R09543. No gene is listed for this step.
2) Malonyl-[acp] methyl ester <=> 3-Ketoglutaryl-[acp] methyl ester. Malonyl-[acp] methyl ester + Malonyl-[acyl-carrier protein] <=> 3-Ketoglutaryl-[acp] methyl ester + CO2 + Acyl-carrier protein (R10115, EC 2.3.1.179). Catalysed by 3-oxoacyl-[acyl-carrier-protein] synthase II: Elen_1986.
3) 3-Ketoglutaryl-[acp] methyl ester <=> 3-Hydroxyglutaryl-[acp] methyl ester. 3-Ketoglutaryl-[acp] methyl ester + NADPH + H+ <=> 3-Hydroxyglutaryl-[acp] methyl ester + NADP+ (R10116, EC 1.1.1.100). Catalysed by 3-oxoacyl-[acyl-carrier protein] reductase: Elen_0359, Elen_1987.
4) 3-Hydroxyglutaryl-[acp] methyl ester <=> Enoylglutaryl-[acp] methyl ester. 3-Hydroxyglutaryl-[acp] methyl ester <=> Enoylglutaryl-[acp] methyl ester + H2O (R10117, EC 4.2.1.59). Catalysed by 3-hydroxyacyl-[acyl-carrier-protein] dehydratase: Elen_1985.
5) Enoylglutaryl-[acp] methyl ester <=> Glutaryl-[acp] methyl ester. Reaction R10118. No gene is listed for this step.
6) Glutaryl-[acp] methyl ester <=> 3-Ketopimeloyl-[acp] methyl ester. Glutaryl-[acp] methyl ester + Malonyl-[acyl-carrier protein] <=> 3-Ketopimeloyl-[acp] methyl ester + CO2 + Acyl-carrier protein (R10119, EC 2.3.1.179). Catalysed by 3-oxoacyl-[acyl-carrier-protein] synthase II: Elen_1986.
7) 3-Ketopimeloyl-[acp] methyl ester <=> 3-Hydroxypimeloyl-[acp] methyl ester. 3-Ketopimeloyl-[acp] methyl ester + NADPH + H+ <=> 3-Hydroxypimeloyl-[acp] methyl ester + NADP+ (R10120, EC 1.1.1.100). Catalysed by 3-oxoacyl-[acyl-carrier protein] reductase: Elen_0359, Elen_1987.
8) 3-Hydroxypimeloyl-[acp] methyl ester <=> Enoylpimeloyl-[acp] methyl ester. 3-Hydroxypimeloyl-[acp] methyl ester <=> Enoylpimeloyl-[acp] methyl ester + H2O (R10121, EC 4.2.1.59). Catalysed by 3-hydroxyacyl-[acyl-carrier-protein] dehydratase: Elen_1985.
9) Enoylpimeloyl-[acp] methyl ester <=> Pimeloyl-[acyl-carrier protein] methyl ester. Reaction R10122. No gene is listed for this step.
10) Pimeloyl-[acyl-carrier protein] methyl ester <=> Pimeloyl-[acyl-carrier protein]. Reaction R09725. No gene is listed for this step.

Reaction sequence 45 (genes listed for only part of it):
1) GTP <=> Formamidopyrimidine nucleoside triphosphate. GTP + H2O <=> Formamidopyrimidine nucleoside triphosphate (R00428, EC 3.5.4.16). Catalysed by GTP cyclohydrolase IA: Elen_0121.
2) Formamidopyrimidine nucleoside triphosphate <=> 2,5-Diaminopyrimidine nucleoside triphosphate. Formamidopyrimidine nucleoside triphosphate + H2O <=> 2,5-Diaminopyrimidine nucleoside triphosphate + Formate (R05046, EC 3.5.4.16). Catalysed by GTP cyclohydrolase IA: Elen_0121.
3) 2,5-Diaminopyrimidine nucleoside triphosphate <=> 2,5-Diamino-6-(5'-triphosphoryl-3',4'-trihydroxy-2'-oxopentyl)-amino-4-oxopyrimidine (R05048, EC 3.5.4.16). Catalysed by GTP cyclohydrolase IA: Elen_0121.
4) 2,5-Diamino-6-(5'-triphosphoryl-3',4'-trihydroxy-2'-oxopentyl)-amino-4-oxopyrimidine <=> 7,8-Dihydroneopterin 3'-triphosphate. 7,8-Dihydroneopterin 3'-triphosphate + H2O <=> 2,5-Diamino-6-(5'-triphosphoryl-3',4'-trihydroxy-2'-oxopentyl)-amino-4-oxopyrimidine (R04639, EC 3.5.4.16). Catalysed by GTP cyclohydrolase IA: Elen_0121.
5) 7,8-Dihydroneopterin 3'-triphosphate <=> 6-Pyruvoyltetrahydropterin. 7,8-Dihydroneopterin 3'-triphosphate <=> 6-Pyruvoyltetrahydropterin + Triphosphate (R04286, EC 4.2.3.12). Catalysed by 6-pyruvoyltetrahydropterin/6-carboxytetrahydropterin synthase: Elen_0320.
6) 6-Pyruvoyltetrahydropterin <=> Tetrahydrobiopterin. Reaction R08208. No gene is listed for this step.

Reaction sequence 46 (genes listed for only part of it):
1) L-Valine <=> 3-Methyl-2-oxobutanoic acid. Reaction R01214 (Elen_0379), as in step 5 of reaction sequence 2.
2) 3-Methyl-2-oxobutanoic acid <=> 2-Dehydropantoate. 5,10-Methylenetetrahydrofolate + 3-Methyl-2-oxobutanoic acid + H2O <=> Tetrahydrofolate + 2-Dehydropantoate (R01226, EC 2.1.2.11). Catalysed by 3-methyl-2-oxobutanoate hydroxymethyltransferase: Elen_3015.
3) 2-Dehydropantoate <=> (R)-Pantoate. Reaction R02472. No gene is listed for this step.
4) New starting compound: L-Aspartate <=> beta-Alanine. L-Aspartate <=> beta-Alanine + CO2 (R00489, EC 4.1.1.11, 4.1.1.15). Catalysed by aspartate 1-decarboxylase: Elen_3013; glutamate decarboxylase: Elen_0149.
5) (R)-Pantoate + beta-Alanine <=> Pantothenate. ATP + (R)-Pantoate + beta-Alanine <=> AMP + Diphosphate + Pantothenate (R02473, EC 6.3.2.1). Catalysed by pantoate--beta-alanine ligase: Elen_3014.

Reaction sequence 47 (genes listed for only part of it):
1) Acetyl-CoA <=> Malonyl-CoA. ATP + Acetyl-CoA + HCO3- <=> ADP + Orthophosphate + Malonyl-CoA (R00742, EC 6.4.1.2). Catalysed by acetyl-CoA carboxylase, biotin carboxylase subunit: Elen_0175, Elen_2541; acetyl-CoA carboxylase biotin carboxyl carrier protein: Elen_0176.
2) Malonyl-CoA <=> Malonyl-[acyl-carrier protein]. Malonyl-CoA + Acyl-carrier protein <=> CoA + Malonyl-[acyl-carrier protein] (R01626, EC 2.3.1.39). Catalysed by [acyl-carrier-protein] S-malonyltransferase: Elen_1988.
3) From the substrate of step 1: Acetyl-CoA <=> Acetyl-[acyl-carrier protein]. Reaction R01624. No gene is listed for this step.
4) Acetyl-[acyl-carrier protein] + Malonyl-[acyl-carrier protein] <=> Acetoacetyl-[acp]. Reaction R04355 (Elen_1986), as in step 1 of reaction sequence 1.
Alternative to steps 3-4: Acetyl-CoA + Malonyl-[acyl-carrier protein] <=> Acetoacetyl-[acp]. Acetyl-CoA + Malonyl-[acyl-carrier protein] <=> Acetoacetyl-[acp] + CoA + CO2 (R10707, EC 2.3.1.180). Catalysed by 3-oxoacyl-[acyl-carrier-protein] synthase III: Elen_2888.

Reaction sequence 48 (genes listed for only part of it):
1) GTP <=> (8S)-3',8-Cyclo-7,8-dihydroguanosine 5'-triphosphate. GTP + S-Adenosyl-L-methionine + Reduced acceptor <=> (8S)-3',8-Cyclo-7,8-dihydroguanosine 5'-triphosphate + 5'-Deoxyadenosine + L-Methionine + Acceptor (R09394, EC 4.1.99.22). Catalysed by GTP 3',8-cyclase: Elen_2195.
2) (8S)-3',8-Cyclo-7,8-dihydroguanosine 5'-triphosphate <=> Precursor Z. (8S)-3',8-Cyclo-7,8-dihydroguanosine 5'-triphosphate + H2O <=> Precursor Z + Diphosphate (R11372, EC 4.6.1.17). Catalysed by cyclic pyranopterin monophosphate synthase: Elen_2194.
3) Precursor Z <=> Molybdopterin. Reaction R09395. No gene is listed for this step.
4) Molybdopterin <=> Adenylated molybdopterin. ATP + Molybdopterin <=> Diphosphate + Adenylated molybdopterin (R09726, EC 2.7.7.75). Catalysed by molybdopterin adenylyltransferase: Elen_2791.
5) Adenylated molybdopterin <=> Molybdoenzyme molybdenum cofactor. Adenylated molybdopterin + Molybdate <=> Molybdoenzyme molybdenum cofactor + AMP + H2O (R09735, EC 2.10.1.1). Catalysed by molybdopterin molybdotransferase: Elen_1118, Elen_2792.

Reaction sequence 49 (genes listed for only part of it):
1) AMP <=> IMP. Reaction R00181. No gene is listed for this step.
2) IMP <=> Inosine. IMP + H2O <=> Inosine + Orthophosphate (R01126, EC 3.1.3.5). Catalysed by 5'-nucleotidase / UDP-sugar diphosphatase: Elen_0193.
3) From the substrate of step 1: AMP <=> Adenosine. AMP + H2O <=> Adenosine + Orthophosphate (R00183, EC 3.1.3.5). Catalysed by 5'-nucleotidase / UDP-sugar diphosphatase: Elen_0193.
4) Adenosine <=> Inosine. Adenosine + H2O <=> Inosine + Ammonia (R01560, EC 3.5.4.4). Catalysed by purine-nucleoside/S-methyl-5'-thioadenosine phosphorylase / adenosine deaminase: Elen_2085.
5) Inosine <=> Hypoxanthine. Inosine + Orthophosphate <=> Hypoxanthine + alpha-D-Ribose 1-phosphate (R01863, EC 2.4.2.1). Catalysed by purine-nucleoside phosphorylase: Elen_1889; purine-nucleoside/S-methyl-5'-thioadenosine phosphorylase / adenosine deaminase: Elen_2085.
6) Hypoxanthine <=> Xanthine. Reaction R01768 or R01769. No gene is listed for this step.
7) Xanthine <=> Urate. Reaction R02103 or R02107. No gene is listed for this step.

Reaction sequence 50:
1) Dimethylallyl diphosphate + Isopentenyl diphosphate <=> Geranyl diphosphate. Dimethylallyl diphosphate + Isopentenyl diphosphate <=> Diphosphate + Geranyl diphosphate (R01658, EC 2.5.1.1). Catalysed by geranylgeranyl diphosphate synthase, type I: Elen_0577.
2) Geranyl diphosphate + Isopentenyl diphosphate <=> trans,trans-Farnesyl diphosphate. Geranyl diphosphate + Isopentenyl diphosphate <=> Diphosphate + trans,trans-Farnesyl diphosphate (R02003, EC 2.5.1.10). Catalysed by geranylgeranyl diphosphate synthase, type I: Elen_0577.
3) trans,trans-Farnesyl diphosphate + Isopentenyl diphosphate <=> Geranylgeranyl diphosphate. trans,trans-Farnesyl diphosphate + Isopentenyl diphosphate <=> Diphosphate + Geranylgeranyl diphosphate (R02061, EC 2.5.1.29). Catalysed by geranylgeranyl diphosphate synthase, type I: Elen_0577.

Reaction sequence 51 (genes listed for only part of it):
1) Pyruvate <=> (R)-2-Methylmalate. Reaction R07399. No gene is listed for this step.
2) (R)-2-Methylmalate <=> 2-Methylmaleate. (R)-2-Methylmalate <=> 2-Methylmaleate + H2O (R03896, EC 4.2.1.35). Catalysed by 3-isopropylmalate/(R)-2-methylmalate dehydratase large subunit: Elen_0583; 3-isopropylmalate/(R)-2-methylmalate dehydratase small subunit: Elen_0584.
3) 2-Methylmaleate <=> D-erythro-3-Methylmalate. 2-Methylmaleate + H2O <=> D-erythro-3-Methylmalate (R03898, EC 4.2.1.35). Catalysed by 3-isopropylmalate/(R)-2-methylmalate dehydratase large subunit: Elen_0583; 3-isopropylmalate/(R)-2-methylmalate dehydratase small subunit: Elen_0584.
4) D-erythro-3-Methylmalate <=> 2-Oxobutanoate. 2-Oxobutanoate + CO2 + NADH + H+ <=> D-erythro-3-Methylmalate + NAD+ (R00994, EC 1.1.1.85). Catalysed by 3-isopropylmalate dehydrogenase: Elen_0585.

Reaction sequence 52 (genes listed for only part of it):
1) UDP-N-acetyl-alpha-D-glucosamine <=> UDP-2-acetamido-2,6-dideoxy-beta-L-arabino-hexos-4-ulose. UDP-N-acetyl-alpha-D-glucosamine <=> UDP-2-acetamido-2,6-dideoxy-beta-L-arabino-hexos-4-ulose + H2O (R09697, EC 4.2.1.115). Catalysed by UDP-N-acetylglucosamine 4,6-dehydratase: Elen_2421.
2) UDP-2-acetamido-2,6-dideoxy-beta-L-arabino-hexos-4-ulose <=> UDP-4-amino-4,6-dideoxy-N-acetyl-beta-L-altrosamine. Reaction R09825. No gene is listed for this step.
3) UDP-4-amino-4,6-dideoxy-N-acetyl-beta-L-altrosamine <=> UDP-2,4-bis(acetamido)-2,4,6-trideoxy-beta-L-altropyranose. Reaction R09842. No gene is listed for this step.
4) UDP-2,4-bis(acetamido)-2,4,6-trideoxy-beta-L-altropyranose <=> 2,4-Bis(acetamido)-2,4,6-trideoxy-beta-L-altropyranose. Reaction R09834. No gene is listed for this step.
5) 2,4-Bis(acetamido)-2,4,6-trideoxy-beta-L-altropyranose <=> Pseudaminic acid. 2,4-Bis(acetamido)-2,4,6-trideoxy-beta-L-altropyranose + Phosphoenolpyruvate + H2O <=> Pseudaminic acid + Orthophosphate (R09841, EC 2.5.1.97). Catalysed by pseudaminic acid synthase: Elen_2425.
6) Pseudaminic acid <=> CMP-pseudaminic acid. Pseudaminic acid + CTP <=> CMP-pseudaminic acid + Diphosphate (R09843, EC 2.7.7.81). Catalysed by pseudaminic acid cytidylyltransferase: Elen_2424.

Reaction sequence 53 (genes listed for only part of it):
1) L-Methionine <=> S-Adenosyl-L-methionine. Orthophosphate + Diphosphate + S-Adenosyl-L-methionine <=> ATP + L-Methionine + H2O (R00177, EC 2.5.1.6). Catalysed by S-adenosylmethionine synthetase: Elen_1306.
2) S-Adenosyl-L-methionine <=> S-Adenosyl-L-homocysteine. Reaction R04858. No gene is listed for this step.
3) S-Adenosyl-L-homocysteine <=> L-Homocysteine. S-Adenosyl-L-homocysteine + H2O <=> Adenosine + L-Homocysteine (R00192, EC 3.13.2.1). Catalysed by adenosylhomocysteinase: Elen_1209.
4) L-Serine + L-Homocysteine <=> L-Cystathionine. Reaction R01290. No gene is listed for this step.

Reaction sequence 54 (genes listed for only part of it):
1) GMP <=> Guanosine. GMP + H2O <=> Guanosine + Orthophosphate (R01227, EC 3.1.3.5). Catalysed by 5'-nucleotidase / UDP-sugar diphosphatase: Elen_0193.
2) Guanosine <=> Guanine. Guanosine + Orthophosphate <=> Guanine + alpha-D-Ribose 1-phosphate (R02147, EC 2.4.2.1). Catalysed by purine-nucleoside phosphorylase: Elen_1889; purine-nucleoside/S-methyl-5'-thioadenosine phosphorylase / adenosine deaminase: Elen_2085.
3) Guanine <=> Xanthine. Reaction R01676. No gene is listed for this step.
4) Xanthine <=> Urate. Reaction R02103 or R02107. No gene is listed for this step.

Further reactions:
Crotonoyl-CoA <=> (S)-3-Hydroxybutanoyl-CoA. (S)-3-Hydroxybutanoyl-CoA <=> Crotonoyl-CoA + H2O (R03026, EC 4.2.1.150). Catalysed by short-chain-enoyl-CoA hydratase: Elen_3100.
trans,trans-Farnesyl diphosphate <=> Presqualene diphosphate. 2 trans,trans-Farnesyl diphosphate <=> Diphosphate + Presqualene diphosphate (R00702, EC 2.5.1.96). Catalysed by 4,4'-diapophytoene synthase: Elen_2267.
2-Oxoglutarate <=> L-Glutamate. L-Glutamate + NADP+ + H2O <=> 2-Oxoglutarate + Ammonia + NADPH + H+ (R00248, EC 1.4.1.13, 1.4.1.4). Catalysed by glutamate dehydrogenase (NADP+): Elen_1801; glutamate synthase (NADPH) small chain: Elen_2781.
6-(Hydroxymethyl)-7,8-dihydropterin <=> Dihydropteroate. 6-(Hydroxymethyl)-7,8-dihydropterin + 4-Aminobenzoate <=> Dihydropteroate + H2O (R03066, EC 2.5.1.15). Catalysed by dihydropteroate synthase: Elen_2895.
6-Hydroxymethyl-7,8-dihydropterin diphosphate <=> Dihydropteroate. 6-Hydroxymethyl-7,8-dihydropterin diphosphate + 4-Aminobenzoate <=> Diphosphate + Dihydropteroate (R03067, EC 2.5.1.15). Catalysed by dihydropteroate synthase: Elen_2895.
Dihydropteroate <=> Dihydrofolate. ATP + Dihydropteroate + L-Glutamate <=> ADP + Orthophosphate + Dihydrofolate (R02237, EC 6.3.2.12, 6.3.2.17). Catalysed by dihydrofolate synthase / folylpolyglutamate synthase: Elen_2780.
5'-Methylthioadenosine <=> S-Methyl-5-thio-D-ribose 1-phosphate. 5'-Methylthioadenosine + Orthophosphate <=> Adenine + S-Methyl-5-thio-D-ribose 1-phosphate (R01402, EC 2.4.2.28). Catalysed by purine-nucleoside/S-methyl-5'-thioadenosine phosphorylase / adenosine deaminase: Elen_2085.
S-Methyl-5-thio-D-ribose 1-phosphate <=> S-Methyl-5-thio-D-ribulose 1-phosphate (R04420, EC 5.3.1.23). Catalysed by methylthioribose-1-phosphate isomerase: Elen_1400.
15-cis-Phytoene <=> all-trans-Phytofluene. 15-cis-Phytoene + Acceptor <=> all-trans-Phytofluene + Reduced acceptor (R09692, EC 1.3.99.28, 1.3.99.29, 1.3.99.31). Catalysed by phytoene desaturase: Elen_2268.
all-trans-Phytofluene <=> all-trans-zeta-Carotene. all-trans-Phytofluene + Acceptor <=> all-trans-zeta-Carotene + Reduced acceptor (R04787, EC 1.3.99.28, 1.3.99.29, 1.3.99.31). Catalysed by phytoene desaturase: Elen_2268.
all-trans-zeta-Carotene <=> all-trans-Neurosporene. all-trans-zeta-Carotene + Reduced acceptor + Oxygen <=> all-trans-Neurosporene + 2 H2O + Acceptor (R04798, EC 1.3.99.26, 1.3.99.28, 1.3.99.31). Catalysed by phytoene desaturase: Elen_2268.
all-trans-Neurosporene <=> Lycopene. all-trans-Neurosporene + Reduced acceptor + Oxygen <=> Lycopene + Acceptor + 2 H2O (R04800, EC 1.3.99.26, 1.3.99.31). Catalysed by phytoene desaturase: Elen_2268.
Hydroxypyruvate <=> D-Glycerate. D-Glycerate + NAD+ <=> Hydroxypyruvate + NADH + H+ (R01388, EC 1.1.1.29). Catalysed by glycerate dehydrogenase: Elen_2575.
2-Phosphoglycolate <=> Glycolate. 2-Phosphoglycolate + H2O <=> Glycolate + Orthophosphate (R01334, EC 3.1.3.18). Catalysed by phosphoglycolate phosphatase: Elen_3084.
Riboflavin <=> FMN. ATP + Riboflavin <=> ADP + FMN (R00549, EC 2.7.1.26). Catalysed by riboflavin kinase / FMN adenylyltransferase: Elen_1806.
FMN <=> FAD. ATP + FMN <=> Diphosphate + FAD (R00161, EC 2.7.7.2). Catalysed by riboflavin kinase / FMN adenylyltransferase: Elen_1806.
2-Methoxy-6-all-trans-polyprenyl-1,4-benzoquinol <=> 5-Methoxy-2-methyl-3-(all-trans-polyprenyl)benzene-1,4-diol. S-Adenosyl-L-methionine + 2-Methoxy-6-all-trans-polyprenyl-1,4-benzoquinol <=> S-Adenosyl-L-homocysteine + 5-Methoxy-2-methyl-3-(all-trans-polyprenyl)benzene-1,4-diol (R09737, EC 2.1.1.201). Catalysed by demethylmenaquinone methyltransferase / 2-methoxy-6-polyprenyl-1,4-benzoquinol methylase: Elen_2836.
N-Succinyl-2-L-amino-6-oxoheptanedioate <=> N-Succinyl-LL-2,6-diaminoheptanedioate. N-Succinyl-LL-2,6-diaminoheptanedioate + 2-Oxoglutarate <=> N-Succinyl-2-L-amino-6-oxoheptanedioate + L-Glutamate (R04475, EC 2.6.1.17). Catalysed by acetylornithine/N-succinyldiaminopimelate aminotransferase: Elen_2341.
Cob(II)yrinate a,c diamide <=> Adenosyl cobyrinate a,c diamide. 2 ATP + 2 Cob(II)yrinate a,c diamide + [Reduced NADPH---hemoprotein reductase] <=> 2 Triphosphate + 2 Adenosyl cobyrinate a,c diamide + [Oxidized NADPH---hemoprotein reductase] (R12184, EC 2.5.1.17). Catalysed by cob(I)alamin adenosyltransferase: Elen_1021.
Phenylacetic acid <=> Phenylacetyl-CoA. ATP + Phenylacetic acid + CoA <=> AMP + Diphosphate + Phenylacetyl-CoA (R02539, EC 6.2.1.30). Catalysed by phenylacetate-CoA ligase: Elen_0060, Elen_0409, Elen_1578, Elen_1585.
Coproporphyrin III <=> Fe-coproporphyrin III. Fe-coproporphyrin III + 2 H+ <=> Coproporphyrin III + Fe2+ (R11329, EC 4.99.1.9). Catalysed by protoporphyrin/coproporphyrin ferrochelatase: Elen_1561.
Nicotinate D-ribonucleotide <=> Deamino-NAD+. ATP + Nicotinate D-ribonucleotide <=> Diphosphate + Deamino-NAD+ (R03005, EC 2.7.7.18). Catalysed by nicotinate-nucleotide adenylyltransferase: Elen_2008.
Deamino-NAD+ <=> NAD+. ATP + Deamino-NAD+ + Ammonia <=> AMP + Diphosphate + NAD+ (R00189, EC 6.3.1.5). Catalysed by NAD+ synthase: Elen_2828.
Oxaloacetate + Propanoyl-CoA <=> 2-Methylcitrate. 2-Methylcitrate + CoA <=> Propanoyl-CoA + Oxaloacetate + H2O (R00931, EC 2.3.3.5). Catalysed by 2-methylcitrate synthase: Elen_0085.
(Z)-But-2-ene-1,2,3-tricarboxylate <=> (2S,3R)-3-Hydroxybutane-1,2,3-tricarboxylate. (2S,3R)-3-Hydroxybutane-1,2,3-tricarboxylate <=> (Z)-But-2-ene-1,2,3-tricarboxylate + H2O (R04425, EC 4.2.1.99). Catalysed by aconitate hydratase A / 2-methylisocitrate dehydratase: Elen_2333.
L-Leucine <=> 4-Methyl-2-oxopentanoate. L-Leucine + 2-Oxoglutarate <=> 4-Methyl-2-oxopentanoate + L-Glutamate (R01090, EC 2.6.1.42). Catalysed by branched-chain amino acid aminotransferase: Elen_0379.
Oxaloacetate <=> L-Aspartate. L-Aspartate + 2-Oxoglutarate <=> Oxaloacetate + L-Glutamate (R00355, EC 2.6.1.1). Catalysed by aspartate aminotransferase: Elen_0186.
Pyruvate <=> L-Alanine. L-Alanine + 2-Oxoglutarate <=> Pyruvate + L-Glutamate (R00258, EC 2.6.1.2). Catalysed by alanine-synthesizing transaminase: Elen_1468.
Anthraniloyl-CoA <=> 2-Methylquinolin-4-ol. Anthraniloyl-CoA + 2 Malonyl-CoA <=> 2-Methylquinolin-4-ol + 3 CO2 + 3 CoA (R12049, EC 2.3.1.-). Catalysed by acyl carrier protein: Elen_1990, Elen_2777.
Indoleglycerol phosphate <=> Indole. Indoleglycerol phosphate <=> Indole + D-Glyceraldehyde 3-phosphate (R02340, EC 4.2.1.20). Catalysed by tryptophan synthase beta chain: Elen_1225.
7,8-Dihydroneopterin 3'-triphosphate <=> 6-Carboxy-5,6,7,8-tetrahydropterin. 7,8-Dihydroneopterin 3'-triphosphate + H2O <=> 6-Carboxy-5,6,7,8-tetrahydropterin + Acetaldehyde + Triphosphate (R09959, EC 4.1.2.50). Catalysed by 6-pyruvoyltetrahydropterin/6-carboxytetrahydropterin synthase: Elen_0320.
Acetate <=> Acetyl-CoA. ATP + Acetate + CoA <=> AMP + Diphosphate + Acetyl-CoA (R00235, EC 6.2.1.1). Catalysed by acetyl-CoA synthetase: Elen_0706, Elen_1701, Elen_1708.
D-Glucose 1-phosphate <=> UDP-glucose. UTP + D-Glucose 1-phosphate <=> Diphosphate + UDP-glucose (R00289, EC 2.7.7.9). Catalysed by UTP--glucose-1-phosphate uridylyltransferase: Elen_2578.
CO2 <=> Formate. CO2 + Hydrogen <=> Formate (R12754, EC 1.17.98.5). Catalysed by formate dehydrogenase (hydrogenase) / hydrogen-dependent carbon dioxide reductase: Elen_2859.
2-Oxo-3-hydroxy-4-phosphobutanoate <=> O-Phospho-4-hydroxy-L-threonine. O-Phospho-4-hydroxy-L-threonine + 2-Oxoglutarate <=> 2-Oxo-3-hydroxy-4-phosphobutanoate + L-Glutamate (R05085, EC 2.6.1.52). Catalysed by phosphoserine aminotransferase: Elen_1324.

Name of this pathway: Metabolic pathways - Eggerthella lenta
KEGG pathway ele01100
